3-chlorocatechol degradation II (ortho) in an organism or community that the file does not name
Subsystem of GCA_013393365.1 (dienerlab/2026_strain_course), a genome-scale metabolic model of an organism or community that the file does not name. It holds 3 reactions and 1 gene.

1. 3-oxoadipate:NAD+ oxidoreductase, EC 1.3.1.32
   H+ + NADH + Maleylacetate -> NAD + 3-Oxoadipate  (cytosol)
   Genes: AP022321_1_1345

2. 3-oxoadipate:NADP+ oxidoreductase, EC 1.3.1.32
   H+ + NADPH + Maleylacetate -> NADP + 3-Oxoadipate  (cytosol)
   Genes: AP022321_1_1345

3. maleylacetate reductase, EC 1.3.1.32
   H+ + NADH + 5-Methylmaleylacetate -> NAD + 2-Methyl-3-oxoadipate  (cytosol)
   Genes: AP022321_1_1345